Mycobacterium tuberculosis H37Rv SEED model (ModelSEED/ProjectNotebooks): Inositol catabolism
Organism: Mycobacterium tuberculosis H37Rv
3 reactions and 2 genes.

reaction | equation | compartment | EC | gene rule | PMID
rxn00882: myo-Inositol 4-phosphate phosphahydrolase | H2O + Inositol 4-phosphate => Phosphate + H+ + L-Inositol | cytosol | 3.1.3.25 | peg.2703 | -
rxn00883: 1D-myo-Inositol 3-phosphate phosphahydrolase | H2O + Inositol 3-phosphate => Phosphate + H+ + L-Inositol | cytosol | 3.1.3.25 | peg.2703 | -
rxn00501: 3-Oxopropanoate:NAD+ oxidoreductase (decarboxylating, | NAD + CoA + 3-Oxopropanoate <=> NADH + CO2 + Acetyl-CoA | cytosol | 1.2.1.18 | peg.753 | -